Xylene degradation in Lacticaseibacillus saniviri JCM 17471 = DSM 24301
Subsystem of 1293598.4 (emmamglass/ProbioticsAndWomensHealth), a genome-scale metabolic model of Lacticaseibacillus saniviri JCM 17471 = DSM 24301. It holds 3 reactions and 2 genes.
The model file names no subsystems; reactions are grouped by the subsystem or pathway that their identifiers have in BiGG, VMH, KEGG or MetaCyc, so a group may be only a fragment of its pathway.
Identifiers like lcs:LCBD_1350 are KEGG genes, often of other species, which seem to stand in for this genome's matching genes.

1. 4-Methylcatechol:oxygen 2,3-oxidoreductase(decyclizing) (rxn03607_c), EC 1.13.11.2
   4-Methylcatechol + O2 → 2-Hydroxy-5-methyl-cis,cis-muconic semialdehyde + H+  (cytosol)
   Genes: lcs:LCBD_1350

2. 3-Methylcatechol:oxygen 2,3-oxidoreductase(decyclizing) (rxn02861_c), EC 1.13.11.2
   3-Methylcatechol + O2 → 2-Hydroxy-6-oxo-hept-2,4-dienoate + H+  (cytosol)
   Genes: lcs:LCBD_1350

3. 2-Hydroxy-5-Methyl-Cis,Cis-Muconate 2-Oxo-5-Methyl-Cis-Muconate Isomerase (rxn03690_c), EC 5.3.2.-
   2-Hydroxy-5-methyl-cis,cis-muconate ⇌ 2-Oxo-5-methyl-cis-muconate  (cytosol)
   Genes: lct:BI355_1041

Genes: lcs:LCBD_1350, lct:BI355_1041